AAA041L13Balanced (celawson87/reverseEcology): Reactions with no subsystem
Organism: an organism or community that the file does not name
5 reactions and 8 genes.

reaction | equation | compartment | EC | gene rule | PMID
rxn03164: UDP-N-acetylmuramoyl-L-alanyl-D-glutamyl-meso-2,6- | ATP + UDP-N-acetylmuramoyl-L-alanyl-D-gamma-glutamyl-meso-2-6-diaminopimelate + Ala-Ala -> H+ + Phosphate + ADP + UDP-N-acetylmuramoyl-L-alanyl-D-glutamyl-6-carboxy-L-lysyl-D-alanyl- D-alanine | cytoplasm | 6.3.2.10, 6.3.2.15 | kb|g.236169.CDS.93 | -
rxn05175: Spermidine-ABC transport | H2O [cytoplasm] + ATP [cytoplasm] + Spermidine [extracellular] -> H+ [cytoplasm] + Phosphate [cytoplasm] + ADP [cytoplasm] + Spermidine [cytoplasm] | several | 3.6.3.31 | unknown gene and kb|g.236169.CDS.904 and kb|g.236169.CDS.905 and kb|g.236169.CDS.1014 and kb|g.236169.CDS.1015 and unknown gene and kb|g.236169.CDS.906 | -
rxn05165: L-Proline-ABC transport | H2O [cytoplasm] + ATP [cytoplasm] + L-Proline [extracellular] -> H+ [cytoplasm] + Phosphate [cytoplasm] + ADP [cytoplasm] + L-Proline [cytoplasm] | several | 3.6.3.22 | kb|g.236169.CDS.561 | -
rxn05527: cytosine transport in via proton symport | H+ [extracellular] + Cytosine [extracellular] <-> H+ [cytoplasm] + Cytosine [cytoplasm] | several | - | kb|g.236169.CDS.396 | -
rxn05163: Putrescine-ABC transport | H2O [cytoplasm] + ATP [cytoplasm] + Putrescine [extracellular] -> H+ [cytoplasm] + Phosphate [cytoplasm] + ADP [cytoplasm] + Putrescine [cytoplasm] | several | 3.6.3.31 | unknown gene and kb|g.236169.CDS.904 and kb|g.236169.CDS.905 and kb|g.236169.CDS.1014 and kb|g.236169.CDS.1015 and unknown gene and kb|g.236169.CDS.906 | -

Genes: kb|g.236169.CDS.93, kb|g.236169.CDS.904, kb|g.236169.CDS.905, kb|g.236169.CDS.1014, kb|g.236169.CDS.1015, kb|g.236169.CDS.906, kb|g.236169.CDS.561, kb|g.236169.CDS.396